output_orthofinder_from_UTI89 (PaulineGHG/aucomana): sucrose degradation IV (sucrose phosphorylase)
Organism: an organism or community that the file does not name
4 reactions and 4 genes.

- sucrose + phosphate → β-D-fructofuranose + α-D-glucopyranose 1-phosphate in the cytosol. putative sucrose phosphorylase, encoded by ECIAI1_1334.
- β-D-fructofuranose + ATP → H+ + β-D-fructofuranose 6-phosphate + ADP in the cytosol. hypothetical protein, encoded by (ECIAI1_2427) or (ECIAI1_2427).
- D-glucopyranose 6-phosphate ⇌ β-D-fructofuranose 6-phosphate in the cytosol. glucose-6-phosphate isomerase, encoded by ECIAI1_4250.
- α-D-glucopyranose 1-phosphate ⇌ D-glucopyranose 6-phosphate in the cytosol. phosphoglucomutase, encoded by ECIAI1_0667.